Tryptophan metabolism in Lactobacillus taiwanensis
Subsystem of Lactobacillus taiwanensis strain 609u (Tjmoutinho/Lactobacillus), a genome-scale metabolic model of Lactobacillus taiwanensis. It holds 5 reactions and 2 genes.
The model file names no subsystems; reactions are grouped by the subsystem or pathway that their identifiers have in BiGG, VMH, KEGG or MetaCyc, so a group may be only a fragment of its pathway.

1. 5-Hydroxykynurenamine decarboxy-lyase (rxn03360_c), EC 4.1.1.28
   CO2 + 5-Hydroxykynurenamine ⇌ H+ + 5-Hydroxykynurenine  (cytosol)
   Genes: 508451_._3_._peg_._1436

2. L-Tryptophan decarboxy-lyase (rxn00484_c), EC 4.1.1.105, 4.1.1.28
   L-Tryptophan + H+ → CO2 + Tryptamine  (cytosol)
   Genes: 508451_._3_._peg_._1436

3. rxn03366 (rxn03366_c), EC 1.2.1.-
   H2O + NADP + 5-(2'-Formylethyl)-4,6-dihydroxypicolinate ⇌ NADPH + 2 H+ + 5-(2'-Carboxyethyl)-4,6-dihydroxypicolinate  (cytosol)
   Genes: 508451_._3_._peg_._1109

4. rxn03365 (rxn03365_c), EC 1.2.1.-
   H2O + NAD + 5-(2'-Formylethyl)-4,6-dihydroxypicolinate ⇌ NADH + 2 H+ + 5-(2'-Carboxyethyl)-4,6-dihydroxypicolinate  (cytosol)
   Genes: 508451_._3_._peg_._1109

5. 5-Hydroxy-L-tryptophan decarboxy-lyase (rxn01948_c), EC 4.1.1.28
   H+ + 5-Hydroxy-L-tryptophan ⇌ CO2 + Serotonin  (cytosol)
   Genes: 508451_._3_._peg_._1436